Lactobacillus sakei strain J54 (Tjmoutinho/Lactobacillus): Peptidoglycan biosynthesis
Organism: Latilactobacillus sakei
7 reactions and 5 genes.
The model file names no subsystems; reactions are grouped by the subsystem or pathway that their identifiers have in BiGG, VMH, KEGG or MetaCyc, so a group may be only a fragment of its pathway.

1. UDP-N-acetylmuramoyl-L-alanyl-D-glutamate:L-lysine gamma-ligase (ADP-forming), EC 6.3.2.7
   ATP + L-Lysine + UDP-N-acetylmuramoyl-L-alanyl-D-glutamate ⇌ ADP + Phosphate + H+ + UDP-N-acetylmuramoyl-L-alanyl-D-glutamyl-L-lysine  (cytosol)
   Genes: 1599__SBML_DOTGSBML_DOT__peg_._1393

2. Undecaprenyl-diphosphate phosphohydrolase, EC 3.6.1.27
   H2O + Bactoprenyl diphosphate → Phosphate + 2 H+ + Undecaprenylphosphate  (cytosol)
   Genes: 1599__SBML_DOTGSBML_DOT__peg_._1508

3. UDPMurAc(oyl-L-Ala-D-gamma-Glu-L-Lys-D-Ala-D-Ala):undecaprenyl-phosphate phospho-N-acetylmuramoyl-pentapeptide-transferase, EC 2.7.8.13
   Undecaprenylphosphate + UDPMurAc(oyl-L-Ala-D-gamma-Glu-L-Lys-D-Ala-D-Ala) ⇌ UMP + MurAc(oyl-L-Ala-D-gamma-Glu-L-Lys-D-Ala-D-Ala)-diphospho- undecaprenol  (cytosol)
   Genes: 1599__SBML_DOTGSBML_DOT__peg_._797

4. UDP-N-acetylmuramoyl-L-alanyl-gamma-D-glutamyl-meso-2,6-diaminopimeloyl-D-alanyl-D-alanine:undecaprenyl-phosphate phospho-N-acetylmuramoyl-pentapeptide-transferase, EC 2.7.8.13
   Undecaprenylphosphate + UDP-N-acetylmuramoyl-L-alanyl-D-glutamyl-6-carboxy-L-lysyl-D-alanyl- D-alanine ⇌ UMP + Undecaprenyl-diphospho-N-acetylmuramoyl-L-alanyl-D-glutamyl-meso-2-6-diaminopimeloyl-D-alanyl-D-alanine  (cytosol)
   Genes: 1599__SBML_DOTGSBML_DOT__peg_._797

5. UDP-N-acetyl-D-glucosamine:undecaprenyl-diphospho-N-acetylmuramoyl-L-alanyl-gamma-D-glutamyl-meso-2,6-diaminopimeloyl-D-alanyl-D-alanine 4-beta-N-acetylglucosaminlytransferase, EC 2.4.1.227
   UDP-N-acetylglucosamine + Undecaprenyl-diphospho-N-acetylmuramoyl-L-alanyl-D-glutamyl-meso-2-6-diaminopimeloyl-D-alanyl-D-alanine ⇌ UDP + Undecaprenyl-diphospho-N-acetylmuramoyl--N-acetylglucosamine-L-ala-D-glu-meso-2-6-diaminopimeloyl-D-ala-D-ala  (cytosol)
   Genes: 1599__SBML_DOTGSBML_DOT__peg_._799

6. UDP-N-acetyl-D-glucosamine:N-acetyl-alpha-D-muramyl(oyl-L-Ala-gamma-D-Glu-L-Lys-D-Ala-D-Ala)-diphosphoundecaprenol 4-beta-N-acetylglucosaminlytransferase, EC 2.4.1.227
   UDP-N-acetylglucosamine + MurAc(oyl-L-Ala-D-gamma-Glu-L-Lys-D-Ala-D-Ala)-diphospho- undecaprenol ⇌ UDP + Undecaprenyl-diphospho-N-acetylmuramoyl-(N-acetylglucosamine)-L-alanyl-gamma-D-glutamyl-L-lysyl-D-alanyl-D-alanine  (cytosol)
   Genes: 1599__SBML_DOTGSBML_DOT__peg_._799

7. Undecaprenyl-diphospho-N-acetylmuramoyl-(N-acetylglucosamine)-L-alanyl-gamma-D-glutamyl-L-lysyl-D-alanyl-D-alanine:ammonia ligase (ADP-forming), EC 6.3.5.-
   ATP + NH3 + Undecaprenyl-diphospho-N-acetylmuramoyl-(N-acetylglucosamine)-L-alanyl-gamma-D-glutamyl-L-lysyl-D-alanyl-D-alanine → ADP + Phosphate + H+ + Undecaprenyl-diphospho-N-acetylmuramoyl-(N-acetylglucosamine)-L-alanyl-D-isoglutaminyl-L-lysyl-D-alanyl-D-alanine  (cytosol)
   Genes: 1599__SBML_DOTGSBML_DOT__peg_._1382